A KEGG organism pathway
Organism: Flavobacterium sp. YJ01 (Prokaryotes > Bacteria > Bacteroidota > Flavobacterium)
Derived from the reference map by orthology, which does not show that the pathway is active here.
Only part of this genome's gene assignments is listed here.

Interactions and regulation (reference wiring, genes placed by orthology):
- Key: -> activation, -| inhibition, => induced expression, =| repressed expression, --- binding, -+- dissociation, ..> indirect effect, -/- lost interaction, ... state change.
- bla-B1-FLAV -| beta-Lactam antibiotics
- beta-Lactam antibiotics -| mrdA; P0R33_13195 [acrA]

Genes:
- P0R33_13195: efflux RND transporter periplasmic adaptor subunit [K03585]
- mrdA (P0R33_10525): penicillin-binding protein 2 [K05515; EC 3.4.16.4]
- bla-B1-FLAV (P0R33_02950): metallo-beta-lactamase class B [K17837; EC 3.5.2.6]

This pathway is beta-Lactam resistance - Flavobacterium sp. YJ01.
KEGG pathway fly01501
Class: Human Diseases > Drug resistance: antimicrobial
